One subsystem of 1950481.0 (lanl/friendlyNets), a genome-scale metabolic model of Bacteroidales bacterium UBA3300: 4 reactions and 7 genes.
The model file names no subsystems; reactions are grouped by the subsystem or pathway that their identifiers have in BiGG, VMH, KEGG or MetaCyc, so a group may be only a fragment of its pathway.

- Butyryl-CoA + Acetate <-> Butyrate + Acetyl-CoA in the cytosol. Butanoyl-CoA:acetate CoA-transferase (EC 2.8.3.8), encoded by MDA3821766.1 or MDA3821767.1.
- Butanal + NADH + H+ <-> n-Butanol + NAD in the cytosol. rxn02527 (EC 1.1.1.-), encoded by MDA3823007.1.
- ATP + CoA + Acetoacetate -> PPi + AMP + H+ + Acetoacetyl-CoA in the cytosol. Acetoacetate:CoA ligase (AMP-forming) (EC 6.2.1.16), encoded by MDA3822228.1 or MDA3822925.1 or MDA3821412.1.
- Phosphate + Butyryl-CoA <-> Butanoylphosphate + CoA in the cytosol. butanoyl-CoA:phosphate butanoyltransferase (EC 2.3.1.19), encoded by MDA3821057.1.

Genes: MDA3821766.1, MDA3821767.1, MDA3823007.1, MDA3822228.1, MDA3822925.1, MDA3821412.1, MDA3821057.1

Subsystem: Butanoate metabolism